Triacylglycerol Degradation TG(16:0/20:1(11Z)/18:0) (SMP0012565, PW013428)

Organism: Arabidopsis thaliana
Category: Metabolite Pathway / Metabolic

Summary:
In higher plants, the primary seed storage reserve is triacylglycerol rather than carbohydrates. Thus, triacylglycerol degradation is an important pathway from which plants obtain energy for growth. First, triacylglycerol lipase, an enzyme localized to the oil body (storage vacuole) membrane, catalyzes the conversion of a triglyceride into a 1,2-diglyceride. Second, the predicted enzyme diglyceride lipase (coloured orange in the image) is theorized to catalyze the conversion of a 1,2-diglyceride iinto a 2-acylglycerol. Third, a 2-acylglycerol is spontaneously converted into a 1-monoglyceride. Fourth, acylhydrolase catalyzes the conversion of a 1-monoglyceride into glycerol. Fifth, glycerol kinase catalyzes the conversion of glycerol into glycerol 3-phosphate. Sixth, glycerol-3-phosphate dehydrogenase (coloured dark green in the image), localized to the mitochondrial inner membrane, catalyzes the conversion of glycerol 3-phosphate into glycerone phosphate.

Steps:
1. Water + TG(16:0/20:1(11Z)/18:0) => DG(16:0/20:1(11Z)/0:0) + Stearic acid + Hydrogen Ion; catalysed by triacylglycerol lipase (SDP1); EC 3.1.1.3
2. DG(16:0/20:1(11Z)/0:0) + Water => Palmitic acid + Hydrogen Ion + MG(0:0/20:1(11Z)/0:0); catalysed by diglyceride lipase (?); EC 3.1.1.34/3.1.1.79
3. MG(0:0/20:1(11Z)/0:0) => MG(20:1(11Z)/0:0/0:0); spontaneous
4. Water + MG(20:1(11Z)/0:0/0:0) => Glycerol + Hydrogen Ion + 11Z-Eicosenoic acid; catalysed by acylhydrolase (DSEL); EC 3.1.1.23
5. Glycerol + Adenosine triphosphate <=> Adenosine diphosphate + Hydrogen Ion + Glycerol 3-phosphate; catalysed by glycerol kinase (NHO1); EC 2.7.1.30
6. Transport: Glycerol 3-phosphate [Cytosol] => Glycerol 3-phosphate [Mitochondrial Inner Membrane]; transporter: glycerol 3-phosphate transporter (?)
7. Glycerol 3-phosphate + an electron-transfer quinone => Glycerone phosphate + electron-transfer quinol; catalysed by glycerol-3-phosphate dehydrogenase (SDP6); EC 1.1.5.3

Linked pathways:
diacylglycerol and triacylglycerol biosynthesis via TG(16:0/20:1(11Z)/18:0)

Proteins:
glycerol kinase (NHO1, Q9M8L4); acylhydrolase (DSEL, O49523); glycerol 3-phosphate transporter (?, Z0Z000); glycerol-3-phosphate dehydrogenase (SDP6, Q9SS48); diglyceride lipase (?, Z0Z000); triacylglycerol lipase (SDP1, Q9LZA6)

Metabolites:
11Z-Eicosenoic acid; Adenosine diphosphate; Adenosine triphosphate; DG(16:0/20:1(11Z)/0:0); Glycerol; Glycerol 3-phosphate; Glycerone phosphate; Hydrogen Ion; MG(0:0/20:1(11Z)/0:0); MG(20:1(11Z)/0:0/0:0); Palmitic acid; Stearic acid; TG(16:0/20:1(11Z)/18:0); Water; an electron-transfer quinone; electron-transfer quinol

References:
PMID 22303259, PMID 21477884, PMID 14756771, PMID 12586344, PMID 11130712, PMID 27862469, PMID 11130713